De Novo Triacylglycerol Biosynthesis TG(18:1(11Z)/18:3(9Z,12Z,15Z)/22:5(7Z,10Z,13Z,16Z,19Z)) (SMP0022045, PW022920)

Organism: Homo sapiens
Category: Metabolic

Summary:
A triglyceride (TG, triacylglycerol, TAG, or triacylglyceride) is an ester derived from glycerol and three fatty acids. Triglycerides are the main constituents of body fat in humans and other animals, as well as vegetable fat. They are also present in the blood to enable the bidirectional transference of adipose fat and blood glucose from the liver, and are a major component of human skin oils. (Wikipedia) De novo biosynthesis of triglycerides is also known as the phosphatidic acid pathway, and it is mainly associated with the liver and adipose tissue. All membrane-localized enzymes are coloured dark green in the image. First, dihydroxyacetone phosphate (or glycerone phosphate) from glycolysis is used by the cytosolic enzyme glycerol-3-phosphate dehydrogenase [NAD(+)] to synthesize sn-glycerol 3-phosphate. Second, the mitochondrial outer membrane enzyme glycerol-3-phosphate acyltransferase esterifies an acyl-group to the sn-1 position of sn-glycerol 3-phosphate to form 1-acyl-sn-glycerol 3-phosphate (lysophosphatidic acid or LPA). The next three steps are localized to the endoplasmic reticulum membrane. The enzyme 1-acyl-sn-glycerol-3-phosphate acyltransferase converts LPA into phosphatidic acid (1,2-diacyl-sn-glycerol 3-phosphate) by esterifying an acyl-group to the sn-2 position of the glycerol backbone. Next, magnesium-dependent phosphatidate phosphatase catalyzes the conversion of phosphatidic acid into diacylglycerol. Last, the enzyme diacylglycerol O-acyltransferase synthesizes triacylglycerol from diacylglycerol and a fatty acyl-CoA.

Reactions:
1. NADH + Dihydroxyacetone phosphate + Hydrogen Ion => NAD + Glycerol 3-phosphate; catalysed by Glycerol-3-phosphate dehydrogenase [NAD(+)], cytoplasmic (GPD1)
2. Glycerol 3-phosphate + cis-Vaccenoyl-CoA => Coenzyme A + LPA(18:1(11Z)/0:0); catalysed by Glycerol-3-phosphate acyltransferase 1, mitochondrial (GPAM)
3. alpha-Linolenoyl-CoA + LPA(18:1(11Z)/0:0) => Coenzyme A + PA(18:1(11Z)/18:3(9Z,12Z,15Z)); catalysed by 1-acyl-sn-glycerol-3-phosphate acyltransferase alpha (AGPAT1)
4. Water + PA(18:1(11Z)/18:3(9Z,12Z,15Z)) => DG(18:1(11Z)/18:3(9Z,12Z,15Z)/0:0) + Phosphate; catalysed by Phosphatidate phosphatase LPIN1 (LPIN1)
5. Clupanodonoyl-CoA + DG(18:1(11Z)/18:3(9Z,12Z,15Z)/0:0) => Coenzyme A + TG(18:1(11Z)/18:3(9Z,12Z,15Z)/22:5(7Z,10Z,13Z,16Z,19Z)); catalysed by Diacylglycerol O-acyltransferase 1 (DGAT1)

Linked pathways:
Glycolysis via Dihydroxyacetone phosphate

Proteins:
Glycerol-3-phosphate acyltransferase 1, mitochondrial (GPAM, Q9HCL2); Glycerol-3-phosphate dehydrogenase [NAD(+)], cytoplasmic (GPD1, P21695); 1-acyl-sn-glycerol-3-phosphate acyltransferase alpha (AGPAT1, Q99943); Diacylglycerol O-acyltransferase 1 (DGAT1, O75907); Phosphatidate phosphatase LPIN1 (LPIN1, Q14693)

Metabolites:
Clupanodonoyl-CoA; Coenzyme A; DG(18:1(11Z)/18:3(9Z,12Z,15Z)/0:0); Dihydroxyacetone phosphate; Glycerol 3-phosphate; Hydrogen Ion; LPA(18:1(11Z)/0:0); NAD; NADH; PA(18:1(11Z)/18:3(9Z,12Z,15Z)); Phosphate; TG(18:1(11Z)/18:3(9Z,12Z,15Z)/22:5(7Z,10Z,13Z,16Z,19Z)); Water; alpha-Linolenoyl-CoA; cis-Vaccenoyl-CoA

References:
PMID 18238778, PMID 21873652, PMID 16214399, PMID 8944226, PMID 24549054, PMID 7772607, PMID 14702039, PMID 17974005